alpha-Linolenic acid metabolism in Alteromonas macleodii (strain Black Sea 11)
Subsystem of Path2Models BMID000000142453, a genome-scale metabolic model of Alteromonas macleodii (strain Black Sea 11). It holds 2 reactions and 1 gene.
The model assigns no subsystems; reactions are grouped by the KEGG pathway of their KEGG reaction, so a group may be only a fragment of its pathway. Arrows are two-way because the pipeline did not curate directions.

1. R07859, EC 3.1.1.4
   alpha-linolenate + 1-acylglycerophosphocholine <=> a 1,2-diacyl-sn-glycero-3-phosphocholine + H2O  (intracellular)
   Genes: AMBLS11_12780

2. R07860, EC 3.1.1.32
   2-acylglycerophosphocholine + alpha-linolenate <=> a 1,2-diacyl-sn-glycero-3-phosphocholine + H2O  (intracellular)
   Genes: AMBLS11_12780